Methionine and cysteine metabolism in Salmonella enterica subsp enterica serovar Enteritidis str 08 0128
Subsystem of AGORA2 Salmonella enterica subsp enterica serovar Enteritidis str 08 0128, a genome-scale metabolic model of Salmonella enterica subsp enterica serovar Enteritidis str 08 0128, version 2.01. It holds 20 reactions and 23 genes.

1. Methyltransferase (5MTHCYST), EC 2.1.1.-
   5 Methyltetrahydropteroyltri L glutamate + S-Adenosyl-L-homocysteine + proton <=> S-Adenosyl-L-methionine + Tetrahydropteroyltri L glutamate  (cytosol)
   Genes: YS5_RS0121150

2. S-adenosylhomocysteine nucleosidase reversible (AHCYSNS_r), EC 3.2.2.9
   S-Adenosyl-L-homocysteine + Water <=> Adenine + S-Ribosyl-L-homocysteine  (cytosol)
   Genes: YS5_RS0113695 and YS5_RS0113695

3. S-ribosylhomocysteine cleavage enzyme (RHCCE), EC 4.4.1.21
   S-Ribosyl-L-homocysteine => 4,5-dihydroxy-2,3-pentanedione + L-homocysteine  (cytosol)
   Genes: YS5_RS0111690

4. Cystathionine Beta-Synthase (CYSTS), EC 4.2.1.22
   L-homocysteine + L-serine => L-cystathionine + Water  (cytosol)
   Genes: 1182760.3.3127_5.peg or 1182760.3.3139_7.peg or 1182760.3.3158_7.peg

5. cystathionine b-lyase (CYSTL), EC 4.4.1.8
   L-cystathionine + Water => L-homocysteine + Ammonium + Pyruvate  (cytosol)
   Genes: 1182760.3.1662_18.peg

6. Methionine Synthase (METS), EC 2.1.1.13
   5-Methyltetrahydrofolate + L-homocysteine => proton + L-methionine + 5,6,7,8-Tetrahydrofolate  (cytosol)
   Genes: 1182760.3.4484.peg

7. Methionine Adenosyltransferase (METAT), EC 2.5.1.6
   ATP + Water + L-methionine => S-Adenosyl-L-methionine + hydrogenphosphate + Diphosphate  (cytosol)
   Genes: YS5_RS0107805

8. L-methionine-S-oxide reductase, reversible (METSOXR1r), EC 1.8.4.13, 1.8.4.14
   L-Methionine Sulfoxide + Reduced thioredoxin <=> Water + L-methionine + Oxidized thioredoxin  (cytosol)
   Genes: YS5_RS0112680

9. cysteine synthase (Thiosulfate) (CYSS3r), EC 2.5.1.47
   O-Acetyl-L-serine + Reduced thioredoxin + thiosulfate(2-) <=> Acetate + L-cysteine + proton + Sulfite + Oxidized thioredoxin  (cytosol)
   Genes: YS5_RS0115420

10. Cysteine Desulfhydrase (CYSDS), EC 4.4.1.1
   L-cysteine + Water => Hydrogen sulfide + Ammonium + Pyruvate  (cytosol)
   Genes: YS5_RS0108170

11. cysteine synthase (CYSS), EC 2.5.1.47
   O-Acetyl-L-serine + Hydrogen sulfide => Acetate + L-cysteine + proton  (cytosol)
   Genes: 1182760.3.3127_5.peg or 1182760.3.3139_7.peg or 1182760.3.3158_7.peg

12. O-Acetyl-L-homoserine succinate-lyase (adding cysteine) (METB1), EC 2.5.1.48
   O-Acetyl-L-homoserine + L-cysteine => Acetate + L-cystathionine + proton  (cytosol)
   Genes: 1182760.3.3884.peg

13. O-succinylhomoserine lyase reversible (SHSL1r), EC 4.2.99.9
   L-cysteine + O-Succinyl-L-homoserine <=> L-cystathionine + proton + Succinate  (cytosol)
   Genes: YS5_RS0119155

14. O-succinylhomoserine lyase (elimination), reversible (SHSL4r), EC 4.2.99.9
   Water + O-Succinyl-L-homoserine <=> 2-Oxobutanoate + proton + Ammonium + Succinate  (cytosol)
   Genes: YS5_RS0119155

15. 5 methyltetrahydropteroyltriglutamate homocysteine S methyltransferase (MTHPTGHM), EC 2.1.1.14
   5 Methyltetrahydropteroyltri L glutamate + L-homocysteine => L-methionine + Tetrahydropteroyltri L glutamate  (cytosol)
   Genes: 1182760.3.4298_18.peg

16. homoserine O-succinyltransferase (HSST), EC 2.3.1.46
   L-homoserine + Succinyl-CoA => Coenzyme A + O-Succinyl-L-homoserine  (cytosol)
   Genes: 1182760.3.4492.peg

17. RE3009C
   Phosphoadenosine phosphosulfate + Reduced thioredoxin => 2 proton + adenosine 3,5-bismonophosphate(4-) + Sulfite + Oxidized thioredoxin  (cytosol)
   Genes: unknown gene and YS5_RS0107040

18. Serine acetyltransferase (EC 2.3.1.30) (SERATi)
   Acetyl-CoA + L-serine => O-Acetyl-L-serine + Coenzyme A  (cytosol)
   Genes: 1182760.3.1304_1.peg

19. 2-keto-4-methylthiobutyrate transamination (UNK3), EC 2.6.1.5, 2.6.1.57
   2-keto-4-methylthiobutyrate + L-glutamate => 2-Oxoglutarate + L-methionine  (cytosol)
   Genes: YS5_RS0109060

20. L-Serine Ammonia-Lyase Ec:4.3.1.17 (r0060)
   L-serine => Ammonium + Pyruvate  (cytosol)
   Genes: (YS5_RS0109975 or YS5_RS0107190 or YS5_RS0120950 or YS5_RS0100925) and (YS5_RS0120950 or YS5_RS0100925 or YS5_RS0109975 or YS5_RS0107190)

Genes: YS5_RS0121150, YS5_RS0113695, YS5_RS0108170, 1182760.3.3127_5.peg, 1182760.3.3139_7.peg, 1182760.3.3158_7.peg, YS5_RS0115420, 1182760.3.1662_18.peg, 1182760.3.4492.peg, YS5_RS0107805, 1182760.3.3884.peg, 1182760.3.4484.peg, YS5_RS0112680, 1182760.3.4298_18.peg, YS5_RS0107040, YS5_RS0111690, 1182760.3.1304_1.peg, YS5_RS0119155, YS5_RS0109060, YS5_RS0109975, YS5_RS0107190, YS5_RS0120950, YS5_RS0100925